Nucleotide interconversion in Carnobacterium maltaromaticum
Subsystem of Carnobacterium_maltaromaticum_A35_bc79_testmultiplegenomes (TheMEMOLab/SalmonMicrobialGenomeAtlas_SMGA), a genome-scale metabolic model of Carnobacterium maltaromaticum. It holds 67 reactions and 58 genes.

1. 2,3-Cyclic UMP 3-nucleotidohydrolase (23PDE2)
   2,3-cyclic UMP(1-) + Water => 3-UMP(2-) + proton  (cytosol)
   Genes: Carnobacterium_maltaromaticum_A35_bc79__testmultiplegenomes.RAST.CDS.2663 or Carnobacterium_maltaromaticum_A35_bc79__testmultiplegenomes.RAST.CDS.635 or Carnobacterium_maltaromaticum_A35_bc79__testmultiplegenomes.RAST.CDS.636

2. 2,3-Cyclic CMP 3-nucleotidohydrolase (23PDE4)
   2,3-Cyclic CMP + Water => 3-cmp + proton  (cytosol)
   Genes: Carnobacterium_maltaromaticum_A35_bc79__testmultiplegenomes.RAST.CDS.2663 or Carnobacterium_maltaromaticum_A35_bc79__testmultiplegenomes.RAST.CDS.635 or Carnobacterium_maltaromaticum_A35_bc79__testmultiplegenomes.RAST.CDS.636

3. 2,3-Cyclic AMP 3-nucleotidohydrolase (23PDE7)
   2,3-Cyclic AMP + Water => 3-AMP(2-) + proton  (cytosol)
   Genes: Carnobacterium_maltaromaticum_A35_bc79__testmultiplegenomes.RAST.CDS.635 or Carnobacterium_maltaromaticum_A35_bc79__testmultiplegenomes.RAST.CDS.2663 or Carnobacterium_maltaromaticum_A35_bc79__testmultiplegenomes.RAST.CDS.636

4. 2,3-Cyclic GMP 3-nucleotidohydrolase (23PDE9)
   2,3-Cyclic GMP + Water => 3-GMP + proton  (cytosol)
   Genes: Carnobacterium_maltaromaticum_A35_bc79__testmultiplegenomes.RAST.CDS.635 or Carnobacterium_maltaromaticum_A35_bc79__testmultiplegenomes.RAST.CDS.2663 or Carnobacterium_maltaromaticum_A35_bc79__testmultiplegenomes.RAST.CDS.636

5. Adenylate Kinase (ADK1), EC 2.7.4.3
   AMP + ATP <=> 2 ADP  (cytosol)
   Genes: Carnobacterium_maltaromaticum_A35_bc79__testmultiplegenomes.RAST.CDS.4013

6. Adenylate Cyclase (ADNCYC), EC 4.6.1.1
   ATP => 3,5-cyclic AMP(1-) + Diphosphate  (cytosol)
   Genes: Carnobacterium_maltaromaticum_A35_bc79__testmultiplegenomes.RAST.CDS.2776

7. ADPribose Diphosphatase (ADPRDP), EC 3.6.1.13
   ADPribose + Water => AMP + 2 proton + alpha-D-Ribose 5-phosphate  (cytosol)
   Genes: Carnobacterium_maltaromaticum_A35_bc79__testmultiplegenomes.RAST.CDS.1454

8. 3, 5-Bisphosphate Nucleotidase (BPNT), EC 3.1.3.7, 3.1.3.97
   Water + adenosine 3,5-bismonophosphate(4-) => AMP + hydrogenphosphate  (cytosol)

9. CTP Synthase (NH3) (CTPS1), EC 6.3.4.2
   ATP + Ammonium + UTP => ADP + CTP + 2 proton + hydrogenphosphate  (cytosol)
   Genes: Carnobacterium_maltaromaticum_A35_bc79__testmultiplegenomes.RAST.CDS.3296 or Carnobacterium_maltaromaticum_A35_bc79__testmultiplegenomes.RAST.CDS.3295

10. Nucleoside triphosphate pyrophosphorylase (ctp) (NTPP4), EC 3.6.1.65, 3.6.1.8, 3.6.1.9
   CTP + Water => CMP + proton + Diphosphate  (cytosol)
   Genes: Carnobacterium_maltaromaticum_A35_bc79__testmultiplegenomes.RAST.CDS.571

11. ribonucleoside-triphosphate reductase (CTP) (RNTR3), EC 1.17.4.2
   CTP + Reduced thioredoxin => dCTP + Water + Oxidized thioredoxin  (cytosol)
   Genes: Carnobacterium_maltaromaticum_A35_bc79__testmultiplegenomes.RAST.CDS.1385

12. Cytidine hydrolase (CYTDH), EC 3.2.2.3, 3.2.2.8
   Cytidine + Water => cytosine + D-ribose  (cytosol)
   Genes: Carnobacterium_maltaromaticum_A35_bc79__testmultiplegenomes.RAST.CDS.1541 or Carnobacterium_maltaromaticum_A35_bc79__testmultiplegenomes.RAST.CDS.1540

13. ATPcytidine 5-Phosphotransferase (CYTDK1), EC 2.7.1.213, 2.7.1.48
   ATP + Cytidine => ADP + CMP + proton  (cytosol)
   Genes: Carnobacterium_maltaromaticum_A35_bc79__testmultiplegenomes.RAST.CDS.1582

14. cytidine kinase (GTP) (CYTDK2), EC 2.7.1.213, 2.7.1.48
   Cytidine + GTP => CMP + GDP + proton  (cytosol)
   Genes: Carnobacterium_maltaromaticum_A35_bc79__testmultiplegenomes.RAST.CDS.1582

15. ITPcytidine 5-phosphotransferase (CYTDK3)
   Cytidine + ITP(3-) => CMP + proton + IDP(3-)  (cytosol)
   Genes: Carnobacterium_maltaromaticum_A35_bc79__testmultiplegenomes.RAST.CDS.1582

16. UTPcytidine 5-phosphotransferase (CYTDK4)
   Cytidine + UTP => CMP + proton + UDP  (cytosol)
   Genes: Carnobacterium_maltaromaticum_A35_bc79__testmultiplegenomes.RAST.CDS.1582

17. Cytidylate Kinase (CMP) (CYTK1), EC 2.7.4.14, 2.7.4.25
   ATP + CMP <=> ADP + CDP  (cytosol)
   Genes: Carnobacterium_maltaromaticum_A35_bc79__testmultiplegenomes.RAST.CDS.1831

18. Ribonucleoside-Diphosphate Reductase (CDP) (RNDR3), EC 1.17.4.1
   CDP + Reduced thioredoxin => dCDP + Water + Oxidized thioredoxin  (cytosol)
   Genes: Carnobacterium_maltaromaticum_A35_bc79__testmultiplegenomes.RAST.CDS.3955 and Carnobacterium_maltaromaticum_A35_bc79__testmultiplegenomes.RAST.CDS.3951 and (Carnobacterium_maltaromaticum_A35_bc79__testmultiplegenomes.RAST.CDS.3952 or Carnobacterium_maltaromaticum_A35_bc79__testmultiplegenomes.RAST.CDS.3954 or Carnobacterium_maltaromaticum_A35_bc79__testmultiplegenomes.RAST.CDS.3953)

19. Cytidylate Kinase (dCMP) (CYTK2), EC 2.7.4.13, 2.7.4.14, 2.7.4.25
   ATP + dCMP <=> ADP + dCDP  (cytosol)
   Genes: Carnobacterium_maltaromaticum_A35_bc79__testmultiplegenomes.RAST.CDS.1831

20. Deoxyuridine Kinase (ATP:Deoxyuridine) (DURIK1), EC 2.7.1.145, 2.7.1.21
   ATP + Deoxyuridine => ADP + dUMP + proton  (cytosol)
   Genes: Carnobacterium_maltaromaticum_A35_bc79__testmultiplegenomes.RAST.CDS.950

21. Thymidylate Synthase (TMDS), EC 2.1.1.45
   dUMP + 5,10-Methylenetetrahydrofolate => 7,8-Dihydrofolate + dTMP  (cytosol)
   Genes: Carnobacterium_maltaromaticum_A35_bc79__testmultiplegenomes.RAST.CDS.1889

22. DTMP Kinase (DTMPK), EC 2.7.4.12, 2.7.4.13, 2.7.4.9
   ATP + dTMP => ADP + dTDP  (cytosol)
   Genes: Carnobacterium_maltaromaticum_A35_bc79__testmultiplegenomes.RAST.CDS.3922 or Carnobacterium_maltaromaticum_A35_bc79__testmultiplegenomes.RAST.CDS.3923 or Carnobacterium_maltaromaticum_A35_bc79__testmultiplegenomes.RAST.CDS.3924

23. Nucleoside-Diphosphate Kinase (ATP:dTDP) (NDPK4), EC 2.7.4.6
   ATP + dTDP <=> ADP + dTTP  (cytosol)

24. Nucleoside triphosphate pyrophosphorylase (dttp) (NTPP7), EC 3.6.1.19, 3.6.1.9
   dTTP + Water => dTMP + proton + Diphosphate  (cytosol)
   Genes: Carnobacterium_maltaromaticum_A35_bc79__testmultiplegenomes.RAST.CDS.571

25. ATP:dUMP Phosphotransferase (URIDK3)
   ATP + dUMP <=> ADP + dUDP  (cytosol)
   Genes: Carnobacterium_maltaromaticum_A35_bc79__testmultiplegenomes.RAST.CDS.3924 or Carnobacterium_maltaromaticum_A35_bc79__testmultiplegenomes.RAST.CDS.3923 or Carnobacterium_maltaromaticum_A35_bc79__testmultiplegenomes.RAST.CDS.3922

26. Deoxyuridine Phosphorylase (DURIPP), EC 2.4.2.1, 2.4.2.2, 2.4.2.3
   Deoxyuridine + hydrogenphosphate <=> 2-Deoxy-D-ribose 1-phosphate + uracil  (cytosol)
   Genes: (Carnobacterium_maltaromaticum_A35_bc79__testmultiplegenomes.RAST.CDS.3246 or Carnobacterium_maltaromaticum_A35_bc79__testmultiplegenomes.RAST.CDS.3245 or Carnobacterium_maltaromaticum_A35_bc79__testmultiplegenomes.RAST.CDS.1901 or Carnobacterium_maltaromaticum_A35_bc79__testmultiplegenomes.RAST.CDS.1815) or (Carnobacterium_maltaromaticum_A35_bc79__testmultiplegenomes.RAST.CDS.3259 or Carnobacterium_maltaromaticum_A35_bc79__testmultiplegenomes.RAST.CDS.3260 or Carnobacterium_maltaromaticum_A35_bc79__testmultiplegenomes.RAST.CDS.3261)

27. Inosine hydrolase (INSH), EC 3.2.2.1, 3.2.2.2, 3.2.2.8
   Water + Inosine => Hypoxanthine + D-ribose  (cytosol)
   Genes: Carnobacterium_maltaromaticum_A35_bc79__testmultiplegenomes.RAST.CDS.1541 or Carnobacterium_maltaromaticum_A35_bc79__testmultiplegenomes.RAST.CDS.1540

28. 5-Nucleotidase (AMP) (NTD7), EC 3.1.3.5
   AMP + Water => Adenosine + hydrogenphosphate  (cytosol)
   Genes: Carnobacterium_maltaromaticum_A35_bc79__testmultiplegenomes.RAST.CDS.221 or Carnobacterium_maltaromaticum_A35_bc79__testmultiplegenomes.RAST.CDS.220 or Carnobacterium_maltaromaticum_A35_bc79__testmultiplegenomes.RAST.CDS.4157 or Carnobacterium_maltaromaticum_A35_bc79__testmultiplegenomes.RAST.CDS.4156

29. Purine-Nucleoside Phosphorylase (Adenosine) (PUNP1), EC 2.4.2.1
   Adenosine + hydrogenphosphate <=> Adenine + alpha-D-Ribose 1-phosphate  (cytosol)
   Genes: Carnobacterium_maltaromaticum_A35_bc79__testmultiplegenomes.RAST.CDS.3246 or Carnobacterium_maltaromaticum_A35_bc79__testmultiplegenomes.RAST.CDS.3245 or Carnobacterium_maltaromaticum_A35_bc79__testmultiplegenomes.RAST.CDS.1901 or Carnobacterium_maltaromaticum_A35_bc79__testmultiplegenomes.RAST.CDS.1815

30. adenine deaminase (ADD), EC 3.5.4.2
   Adenine + Water + proton => Hypoxanthine + Ammonium  (cytosol)
   Genes: Carnobacterium_maltaromaticum_A35_bc79__testmultiplegenomes.RAST.CDS.4117

31. Purine-Nucleoside Phosphorylase (Xanthosine) (PUNP7), EC 2.4.2.-, 2.4.2.1
   hydrogenphosphate + xanthosine <=> alpha-D-Ribose 1-phosphate + Xanthine  (cytosol)
   Genes: Carnobacterium_maltaromaticum_A35_bc79__testmultiplegenomes.RAST.CDS.1815 or Carnobacterium_maltaromaticum_A35_bc79__testmultiplegenomes.RAST.CDS.3246 or Carnobacterium_maltaromaticum_A35_bc79__testmultiplegenomes.RAST.CDS.3245 or Carnobacterium_maltaromaticum_A35_bc79__testmultiplegenomes.RAST.CDS.1901

32. nucleoside-triphosphatase (GTP) (NTP3), EC 3.6.1.15, 3.6.1.5, 3.6.5.1
   GTP + Water => GDP + proton + hydrogenphosphate  (cytosol)
   Genes: Carnobacterium_maltaromaticum_A35_bc79__testmultiplegenomes.RAST.CDS.1744

33. Nucleoside Triphosphate Pyrophosphorylase (dITP) (NTPP10), EC 3.6.1.-, 3.6.1.66
   dITP(4-) + Water => 2-deoxyinosine 5-phosphate(2-) + proton + Diphosphate  (cytosol)
   Genes: Carnobacterium_maltaromaticum_A35_bc79__testmultiplegenomes.RAST.CDS.2593

34. 5-Nucleotidase (DIMP) (NTD12)
   2-deoxyinosine 5-phosphate(2-) + Water => Deoxyinosine + hydrogenphosphate  (cytosol)
   Genes: Carnobacterium_maltaromaticum_A35_bc79__testmultiplegenomes.RAST.CDS.3112 or Carnobacterium_maltaromaticum_A35_bc79__testmultiplegenomes.RAST.CDS.3113

35. Nucleoside Triphosphate Pyrophosphorylase (XTP) (NTPP11), EC 3.6.1.-, 3.6.1.66
   Water + XTP => proton + Diphosphate + Xanthosine 5-phosphate  (cytosol)
   Genes: Carnobacterium_maltaromaticum_A35_bc79__testmultiplegenomes.RAST.CDS.2593

36. GMP Synthase (GMPS2), EC 6.3.5.2
   ATP + L-glutamine + Water + Xanthosine 5-phosphate => AMP + L-glutamate + GMP + 2 proton + Diphosphate  (cytosol)
   Genes: Carnobacterium_maltaromaticum_A35_bc79__testmultiplegenomes.RAST.CDS.3376 or Carnobacterium_maltaromaticum_A35_bc79__testmultiplegenomes.RAST.CDS.3376

37. Guanylate Kinase (GMP:ATP) (GK1), EC 2.7.4.8
   ATP + GMP <=> ADP + GDP  (cytosol)
   Genes: Carnobacterium_maltaromaticum_A35_bc79__testmultiplegenomes.RAST.CDS.1732

38. guanylate kinase (GMPdATP) (GK2), EC 2.7.4.8
   dATP + GMP <=> dADP + GDP  (cytosol)
   Genes: Carnobacterium_maltaromaticum_A35_bc79__testmultiplegenomes.RAST.CDS.1732

39. ATP:AMP Phosphotransferase Ec:2.7.4.11 (r0345)
   ATP + dAMP(2-) <=> ADP + dADP  (cytosol)
   Genes: Carnobacterium_maltaromaticum_A35_bc79__testmultiplegenomes.RAST.CDS.4013

40. 5-Nucleotidase (GMP) (NTD9), EC 3.1.3.5
   GMP + Water => Guanosine + hydrogenphosphate  (cytosol)
   Genes: Carnobacterium_maltaromaticum_A35_bc79__testmultiplegenomes.RAST.CDS.4157 or Carnobacterium_maltaromaticum_A35_bc79__testmultiplegenomes.RAST.CDS.4156 or Carnobacterium_maltaromaticum_A35_bc79__testmultiplegenomes.RAST.CDS.220 or Carnobacterium_maltaromaticum_A35_bc79__testmultiplegenomes.RAST.CDS.221

41. Guanosine ribohydrolase (GNNUC), EC 3.2.2.1, 3.2.2.8
   Guanosine + Water => Guanine + D-ribose  (cytosol)
   Genes: Carnobacterium_maltaromaticum_A35_bc79__testmultiplegenomes.RAST.CDS.1540 or Carnobacterium_maltaromaticum_A35_bc79__testmultiplegenomes.RAST.CDS.1541

42. 5-Nucleotidase (XMP) (NTD10), EC 3.1.3.5
   Water + Xanthosine 5-phosphate => hydrogenphosphate + xanthosine  (cytosol)
   Genes: Carnobacterium_maltaromaticum_A35_bc79__testmultiplegenomes.RAST.CDS.4157 or Carnobacterium_maltaromaticum_A35_bc79__testmultiplegenomes.RAST.CDS.4156 or Carnobacterium_maltaromaticum_A35_bc79__testmultiplegenomes.RAST.CDS.221 or Carnobacterium_maltaromaticum_A35_bc79__testmultiplegenomes.RAST.CDS.220

43. Xanthosine hydrolase (XTSNH), EC 3.2.2.1
   Water + xanthosine => D-ribose + Xanthine  (cytosol)
   Genes: Carnobacterium_maltaromaticum_A35_bc79__testmultiplegenomes.RAST.CDS.1540 or Carnobacterium_maltaromaticum_A35_bc79__testmultiplegenomes.RAST.CDS.1541

44. Nucleoside triphosphate pyrophosphorylase (atp) (NTPP6), EC 3.6.1.8, 3.6.1.9
   ATP + Water => AMP + proton + Diphosphate  (cytosol)
   Genes: Carnobacterium_maltaromaticum_A35_bc79__testmultiplegenomes.RAST.CDS.571

45. Nucleoside triphosphate pyrophosphorylase (utp) (NTPP8), EC 3.6.1.8, 3.6.1.9
   Water + UTP => proton + Diphosphate + UMP  (cytosol)
   Genes: Carnobacterium_maltaromaticum_A35_bc79__testmultiplegenomes.RAST.CDS.571

46. UMP Kinase (UMPK), EC 2.7.4.14, 2.7.4.22, 2.7.4.4
   ATP + UMP <=> ADP + UDP  (cytosol)
   Genes: Carnobacterium_maltaromaticum_A35_bc79__testmultiplegenomes.RAST.CDS.2290

47. Nucleoside Triphosphate Pyrophosphorylase (ITP) (NTPP9), EC 3.6.1.-, 3.6.1.8, 3.6.1.9
   Water + ITP(3-) => proton + IMP + Diphosphate  (cytosol)
   Genes: Carnobacterium_maltaromaticum_A35_bc79__testmultiplegenomes.RAST.CDS.2593

48. Adenylosuccinate Synthase (ADSS), EC 6.3.4.4
   L-aspartate + GTP + IMP => N6-(1,2-Dicarboxyethyl)-AMP + GDP + 2 proton + hydrogenphosphate  (cytosol)
   Genes: Carnobacterium_maltaromaticum_A35_bc79__testmultiplegenomes.RAST.CDS.29 or Carnobacterium_maltaromaticum_A35_bc79__testmultiplegenomes.RAST.CDS.30

49. IMP Dehydrogenase (IMPD), EC 1.1.1.205
   Water + IMP + Nicotinamide adenine dinucleotide => proton + Nicotinamide adenine dinucleotide - reduced + Xanthosine 5-phosphate  (cytosol)
   Genes: Carnobacterium_maltaromaticum_A35_bc79__testmultiplegenomes.RAST.CDS.233 or Carnobacterium_maltaromaticum_A35_bc79__testmultiplegenomes.RAST.CDS.234

50. guanosine-3,5-bis(diphosphate) 3-diphosphatase (PPGPPDP), EC 3.1.7.2
   Water + Guanosine 3,5-bis(diphosphate) => GDP + Diphosphate  (cytosol)
   Genes: Carnobacterium_maltaromaticum_A35_bc79__testmultiplegenomes.RAST.CDS.2136 or Carnobacterium_maltaromaticum_A35_bc79__testmultiplegenomes.RAST.CDS.2135

51. Ribonucleoside-Diphosphate Reductase (ADP) (RNDR1), EC 1.17.4.1
   ADP + Reduced thioredoxin => dADP + Water + Oxidized thioredoxin  (cytosol)
   Genes: Carnobacterium_maltaromaticum_A35_bc79__testmultiplegenomes.RAST.CDS.3955 and Carnobacterium_maltaromaticum_A35_bc79__testmultiplegenomes.RAST.CDS.3951 and (Carnobacterium_maltaromaticum_A35_bc79__testmultiplegenomes.RAST.CDS.3953 or Carnobacterium_maltaromaticum_A35_bc79__testmultiplegenomes.RAST.CDS.3952 or Carnobacterium_maltaromaticum_A35_bc79__testmultiplegenomes.RAST.CDS.3954)

52. Ribonucleoside-Diphosphate Reductase (GDP) (RNDR2), EC 1.17.4.1
   GDP + Reduced thioredoxin => dGDP + Water + Oxidized thioredoxin  (cytosol)
   Genes: ((Carnobacterium_maltaromaticum_A35_bc79__testmultiplegenomes.RAST.CDS.3953 or Carnobacterium_maltaromaticum_A35_bc79__testmultiplegenomes.RAST.CDS.3952 or Carnobacterium_maltaromaticum_A35_bc79__testmultiplegenomes.RAST.CDS.3954) and Carnobacterium_maltaromaticum_A35_bc79__testmultiplegenomes.RAST.CDS.3951 and Carnobacterium_maltaromaticum_A35_bc79__testmultiplegenomes.RAST.CDS.3955) or (Carnobacterium_maltaromaticum_A35_bc79__testmultiplegenomes.RAST.CDS.2610 or Carnobacterium_maltaromaticum_A35_bc79__testmultiplegenomes.RAST.CDS.2786)

53. Deoxyguanylate Kinase (dGMP:ATP) (DGK1), EC 2.7.4.12, 2.7.4.13, 2.7.4.8
   ATP + dGMP <=> ADP + dGDP  (cytosol)
   Genes: Carnobacterium_maltaromaticum_A35_bc79__testmultiplegenomes.RAST.CDS.1732

54. Ribonucleoside-Diphosphate Reductase (UDP) (RNDR4), EC 1.17.4.1
   Reduced thioredoxin + UDP => dUDP + Water + Oxidized thioredoxin  (cytosol)
   Genes: Carnobacterium_maltaromaticum_A35_bc79__testmultiplegenomes.RAST.CDS.3951 and (Carnobacterium_maltaromaticum_A35_bc79__testmultiplegenomes.RAST.CDS.3954 or Carnobacterium_maltaromaticum_A35_bc79__testmultiplegenomes.RAST.CDS.3952 or Carnobacterium_maltaromaticum_A35_bc79__testmultiplegenomes.RAST.CDS.3953) and Carnobacterium_maltaromaticum_A35_bc79__testmultiplegenomes.RAST.CDS.3955

55. ribonucleoside-triphosphate reductase (ATP) (RNTR1), EC 1.17.4.2
   ATP + Reduced thioredoxin => dATP + Water + Oxidized thioredoxin  (cytosol)
   Genes: Carnobacterium_maltaromaticum_A35_bc79__testmultiplegenomes.RAST.CDS.1385

56. ribonucleoside-triphosphate reductase (GTP) (RNTR2), EC 1.17.4.2
   GTP + Reduced thioredoxin => dGTP + Water + Oxidized thioredoxin  (cytosol)
   Genes: Carnobacterium_maltaromaticum_A35_bc79__testmultiplegenomes.RAST.CDS.1385

57. Nucleoside triphosphate pyrophosphorylase (dgtp) (NTPP1), EC 3.6.1.-, 3.6.1.19, 3.6.1.9
   dGTP + Water => dGMP + proton + Diphosphate  (cytosol)
   Genes: Carnobacterium_maltaromaticum_A35_bc79__testmultiplegenomes.RAST.CDS.571

58. 5-Nucleotidase (dGMP) (NTD8), EC 3.1.3.5, 3.1.3.89
   dGMP + Water => Deoxyguanosine + hydrogenphosphate  (cytosol)
   Genes: (Carnobacterium_maltaromaticum_A35_bc79__testmultiplegenomes.RAST.CDS.4156 or Carnobacterium_maltaromaticum_A35_bc79__testmultiplegenomes.RAST.CDS.4157 or Carnobacterium_maltaromaticum_A35_bc79__testmultiplegenomes.RAST.CDS.221 or Carnobacterium_maltaromaticum_A35_bc79__testmultiplegenomes.RAST.CDS.220) or (Carnobacterium_maltaromaticum_A35_bc79__testmultiplegenomes.RAST.CDS.3112 or Carnobacterium_maltaromaticum_A35_bc79__testmultiplegenomes.RAST.CDS.3113)

59. ATP:Deoxyguanosine 5-Phosphotransferase (r0456)
   ATP + Deoxyguanosine => ADP + dGMP + proton  (cytosol)
   Genes: Carnobacterium_maltaromaticum_A35_bc79__testmultiplegenomes.RAST.CDS.2899 and Carnobacterium_maltaromaticum_A35_bc79__testmultiplegenomes.RAST.CDS.2899

60. Nucleoside triphosphate tripolyhydrolase (NTPTP1), EC 3.1.5.1
   dGTP + Water => Deoxyguanosine + triphosphate(5-)  (cytosol)
   Genes: Carnobacterium_maltaromaticum_A35_bc79__testmultiplegenomes.RAST.CDS.3309 or Carnobacterium_maltaromaticum_A35_bc79__testmultiplegenomes.RAST.CDS.3308 or Carnobacterium_maltaromaticum_A35_bc79__testmultiplegenomes.RAST.CDS.1279

61. adenylate kinase (Inorganic triphosphate) (ADK2), EC 2.7.4.3
   AMP + triphosphate(5-) <=> ADP + Diphosphate  (cytosol)
   Genes: Carnobacterium_maltaromaticum_A35_bc79__testmultiplegenomes.RAST.CDS.4013

62. ribonucleoside-triphosphate reductase (UTP) (RNTR4), EC 1.17.4.2
   Reduced thioredoxin + UTP => dUTP + Water + Oxidized thioredoxin  (cytosol)
   Genes: Carnobacterium_maltaromaticum_A35_bc79__testmultiplegenomes.RAST.CDS.1385

63. Thymidine Kinase (ATP:Thymidine) (TMDK1), EC 2.7.1.145, 2.7.1.21
   ATP + Thymidine => ADP + dTMP + proton  (cytosol)
   Genes: Carnobacterium_maltaromaticum_A35_bc79__testmultiplegenomes.RAST.CDS.950

64. Uridine hydrolase (URIH), EC 3.2.2.3
   Water + Uridine => D-ribose + uracil  (cytosol)
   Genes: Carnobacterium_maltaromaticum_A35_bc79__testmultiplegenomes.RAST.CDS.1540 or Carnobacterium_maltaromaticum_A35_bc79__testmultiplegenomes.RAST.CDS.1541

65. Deoxyadenosine Deaminase (DADA), EC 3.5.4.4
   2-deoxyadenosine + Water + proton => Deoxyinosine + Ammonium  (cytosol)
   Genes: Carnobacterium_maltaromaticum_A35_bc79__testmultiplegenomes.RAST.CDS.379 or Carnobacterium_maltaromaticum_A35_bc79__testmultiplegenomes.RAST.CDS.380 or Carnobacterium_maltaromaticum_A35_bc79__testmultiplegenomes.RAST.CDS.378

66. Deoxyadenosine Kinase (DADNK), EC 2.7.1.145, 2.7.1.74, 2.7.1.76
   ATP + 2-deoxyadenosine => ADP + dAMP(2-) + proton  (cytosol)
   Genes: Carnobacterium_maltaromaticum_A35_bc79__testmultiplegenomes.RAST.CDS.2899 and Carnobacterium_maltaromaticum_A35_bc79__testmultiplegenomes.RAST.CDS.2899

67. 5-Nucleotidase (dAMP) (NTD6), EC 3.1.3.5, 3.1.3.89
   dAMP(2-) + Water => 2-deoxyadenosine + hydrogenphosphate  (cytosol)
   Genes: Carnobacterium_maltaromaticum_A35_bc79__testmultiplegenomes.RAST.CDS.4157 or Carnobacterium_maltaromaticum_A35_bc79__testmultiplegenomes.RAST.CDS.4156 or Carnobacterium_maltaromaticum_A35_bc79__testmultiplegenomes.RAST.CDS.220 or Carnobacterium_maltaromaticum_A35_bc79__testmultiplegenomes.RAST.CDS.221

Genes: Carnobacterium_maltaromaticum_A35_bc79__testmultiplegenomes.RAST.CDS.2663, Carnobacterium_maltaromaticum_A35_bc79__testmultiplegenomes.RAST.CDS.635, Carnobacterium_maltaromaticum_A35_bc79__testmultiplegenomes.RAST.CDS.636, Carnobacterium_maltaromaticum_A35_bc79__testmultiplegenomes.RAST.CDS.4117, Carnobacterium_maltaromaticum_A35_bc79__testmultiplegenomes.RAST.CDS.4013, Carnobacterium_maltaromaticum_A35_bc79__testmultiplegenomes.RAST.CDS.2776, Carnobacterium_maltaromaticum_A35_bc79__testmultiplegenomes.RAST.CDS.1454, Carnobacterium_maltaromaticum_A35_bc79__testmultiplegenomes.RAST.CDS.29, Carnobacterium_maltaromaticum_A35_bc79__testmultiplegenomes.RAST.CDS.30, Carnobacterium_maltaromaticum_A35_bc79__testmultiplegenomes.RAST.CDS.3296, Carnobacterium_maltaromaticum_A35_bc79__testmultiplegenomes.RAST.CDS.3295, Carnobacterium_maltaromaticum_A35_bc79__testmultiplegenomes.RAST.CDS.1541, Carnobacterium_maltaromaticum_A35_bc79__testmultiplegenomes.RAST.CDS.1540, Carnobacterium_maltaromaticum_A35_bc79__testmultiplegenomes.RAST.CDS.1582, Carnobacterium_maltaromaticum_A35_bc79__testmultiplegenomes.RAST.CDS.1831, Carnobacterium_maltaromaticum_A35_bc79__testmultiplegenomes.RAST.CDS.379, Carnobacterium_maltaromaticum_A35_bc79__testmultiplegenomes.RAST.CDS.380, Carnobacterium_maltaromaticum_A35_bc79__testmultiplegenomes.RAST.CDS.378, Carnobacterium_maltaromaticum_A35_bc79__testmultiplegenomes.RAST.CDS.2899, Carnobacterium_maltaromaticum_A35_bc79__testmultiplegenomes.RAST.CDS.1732, Carnobacterium_maltaromaticum_A35_bc79__testmultiplegenomes.RAST.CDS.3922, Carnobacterium_maltaromaticum_A35_bc79__testmultiplegenomes.RAST.CDS.3923, Carnobacterium_maltaromaticum_A35_bc79__testmultiplegenomes.RAST.CDS.3924, Carnobacterium_maltaromaticum_A35_bc79__testmultiplegenomes.RAST.CDS.950, Carnobacterium_maltaromaticum_A35_bc79__testmultiplegenomes.RAST.CDS.3246, Carnobacterium_maltaromaticum_A35_bc79__testmultiplegenomes.RAST.CDS.3245, Carnobacterium_maltaromaticum_A35_bc79__testmultiplegenomes.RAST.CDS.1901, Carnobacterium_maltaromaticum_A35_bc79__testmultiplegenomes.RAST.CDS.1815, Carnobacterium_maltaromaticum_A35_bc79__testmultiplegenomes.RAST.CDS.3259, Carnobacterium_maltaromaticum_A35_bc79__testmultiplegenomes.RAST.CDS.3260, Carnobacterium_maltaromaticum_A35_bc79__testmultiplegenomes.RAST.CDS.3261, Carnobacterium_maltaromaticum_A35_bc79__testmultiplegenomes.RAST.CDS.3376, Carnobacterium_maltaromaticum_A35_bc79__testmultiplegenomes.RAST.CDS.233, Carnobacterium_maltaromaticum_A35_bc79__testmultiplegenomes.RAST.CDS.234, Carnobacterium_maltaromaticum_A35_bc79__testmultiplegenomes.RAST.CDS.4157, Carnobacterium_maltaromaticum_A35_bc79__testmultiplegenomes.RAST.CDS.4156, Carnobacterium_maltaromaticum_A35_bc79__testmultiplegenomes.RAST.CDS.221, Carnobacterium_maltaromaticum_A35_bc79__testmultiplegenomes.RAST.CDS.220, Carnobacterium_maltaromaticum_A35_bc79__testmultiplegenomes.RAST.CDS.3112, Carnobacterium_maltaromaticum_A35_bc79__testmultiplegenomes.RAST.CDS.3113, Carnobacterium_maltaromaticum_A35_bc79__testmultiplegenomes.RAST.CDS.1744, Carnobacterium_maltaromaticum_A35_bc79__testmultiplegenomes.RAST.CDS.571, Carnobacterium_maltaromaticum_A35_bc79__testmultiplegenomes.RAST.CDS.2593, Carnobacterium_maltaromaticum_A35_bc79__testmultiplegenomes.RAST.CDS.3309, Carnobacterium_maltaromaticum_A35_bc79__testmultiplegenomes.RAST.CDS.3308, Carnobacterium_maltaromaticum_A35_bc79__testmultiplegenomes.RAST.CDS.1279, Carnobacterium_maltaromaticum_A35_bc79__testmultiplegenomes.RAST.CDS.2136, Carnobacterium_maltaromaticum_A35_bc79__testmultiplegenomes.RAST.CDS.2135, Carnobacterium_maltaromaticum_A35_bc79__testmultiplegenomes.RAST.CDS.3955, Carnobacterium_maltaromaticum_A35_bc79__testmultiplegenomes.RAST.CDS.3951, Carnobacterium_maltaromaticum_A35_bc79__testmultiplegenomes.RAST.CDS.3953, Carnobacterium_maltaromaticum_A35_bc79__testmultiplegenomes.RAST.CDS.3952, Carnobacterium_maltaromaticum_A35_bc79__testmultiplegenomes.RAST.CDS.3954, Carnobacterium_maltaromaticum_A35_bc79__testmultiplegenomes.RAST.CDS.2610, Carnobacterium_maltaromaticum_A35_bc79__testmultiplegenomes.RAST.CDS.2786, Carnobacterium_maltaromaticum_A35_bc79__testmultiplegenomes.RAST.CDS.1385, Carnobacterium_maltaromaticum_A35_bc79__testmultiplegenomes.RAST.CDS.1889, Carnobacterium_maltaromaticum_A35_bc79__testmultiplegenomes.RAST.CDS.2290